Lactobacillus taiwanensis strain 609u (Tjmoutinho/Lactobacillus), a genome-scale metabolic model of Lactobacillus taiwanensis: subsystems with one or two reactions
The model file names no subsystems; reactions are grouped by the subsystem or pathway that their identifiers have in BiGG, VMH, KEGG or MetaCyc, so a group may be only a fragment of its pathway.

Limonene and pinene degradation
1. trans-2-Methyl-5-isopropylhexa-2,5-dienal dehydrogenase, EC 1.2.1.-
   H2O + NAD + trans-2-Methyl-5-isopropylhexa-2,5-dienal ⇌ NADH + 2 H+ + trans-2-Methyl-5-isopropylhexa-2,5-dienoic acid  (cytosol)
   Genes: 508451_._3_._peg_._1109
2. cis-2-Methyl-5-isopropylhexa-2,5-dienal dehydrogenase, EC 1.2.1.-
   H2O + NAD + cis-2-Methyl-5-isopropylhexa-2,5-dienal ⇌ NADH + 2 H+ + cis-2-Methyl-5-isopropylhexa-2,5-dienoic acid  (cytosol)
   Genes: 508451_._3_._peg_._1109

S-adenosyl-L-methionine cycle I
1. S-ribosylhomocysteine lyase, EC 4.4.1.21
   S-Ribosylhomocysteine → Homocysteine + 4-5-dihydroxy-2-3-pentanedione  (cytosol)
   Genes: 508451_._3_._peg_._2154

Methane metabolism
1. ATP:D-fructose-6-phosphate 1-phosphotransferase, EC 2.7.1.11
   ATP + D-fructose-6-phosphate ⇌ ADP + H+ + D-fructose-1,6-bisphosphate  (cytosol)
   Genes: 508451_._3_._peg_._1807 or (508451_._3_._peg_._687 or 508451_._3_._peg_._688)
2. D-fructose-1,6-bisphosphate D-glyceraldehyde-3-phosphate-lyase (glycerone-phosphate-forming), EC 4.1.2.13
   D-fructose-1,6-bisphosphate ⇌ Glycerone-phosphate + Glyceraldehyde3-phosphate  (cytosol)
   Genes: 508451_._3_._peg_._10

Citrate cycle (TCA cycle)
1. acetyl-CoA:oxaloacetate C-acetyltransferase [(pro-S)-carboxymethyl-forming, ADP-phosphorylating], EC 2.3.3.8
   ATP + CoA + Citrate ⇌ ADP + Phosphate + Acetyl-CoA + Oxaloacetate  (cytosol)
   Genes: 508451_._3_._peg_._364
2. (S)-malate hydro-lyase (fumarate-forming), EC 4.2.1.2
   L-Malate ⇌ H2O + Fumarate  (cytosol)
   Genes: 508451_._3_._peg_._1563

(aminomethyl)phosphonate degradation
1. diphosphate phosphohydrolase, EC 3.6.1.1
   H2O + PPi → 2 Phosphate + H+  (cytosol)
   Genes: 508451_._3_._peg_._2301

beta-Alanine metabolism
1. N-Acetyl-beta-alanine amidohydrolase, EC 3.5.1.21
   H2O + N-Acetyl-beta-alanine ⇌ Acetate + beta-Alanine  (cytosol)
   Genes: 508451_._3_._peg_._863

Phosphonate and phosphinate metabolism
1. CTP:ethanolamine-phosphate cytidylyltransferase, EC 2.7.7.14
   CTP + Ciliatine ⇌ PPi + H+ + CMPciliatine  (cytosol)
   Genes: 508451_._3_._peg_._162

Ascorbate and aldarate metabolism
1. galactarate hydro-lyase (5-dehydro-4-deoxy-D-glucarate-forming), EC 4.2.1.42
   D-Mucic acid → H2O + 5-Dehydro-4-deoxy-D-glucarate  (cytosol)
   Genes: 508451_._3_._peg_._524
2. rxn07493, EC 2.7.7.-, 2.7.7.69
   Phosphate + H+ + GDP-L-galactose ⇌ GDP + L-Galactose 1-phosphate  (cytosol)
   Genes: 508451_._3_._peg_._2094

Taurine and hypotaurine metabolism
1. ATP:acetate phosphotransferase, EC 2.7.2.1, 2.7.2.15
   ATP + Acetate ⇌ ADP + Acetylphosphate  (cytosol)
   Genes: 508451_._3_._peg_._1858 or 508451_._3_._peg_._302
2. acetyl-CoA:phosphate acetyltransferase, EC 2.3.1.8
   Phosphate + Acetyl-CoA ⇌ CoA + Acetylphosphate  (cytosol)
   Genes: 508451_._3_._peg_._274

pyruvate fermentation to opines
1. N-(D-1-carboxyethyl)-beta-alanine:NAD+ oxidoreductase (beta-alanine-forming), EC 1.5.1.26
   H2O + NAD + beta-Alanopine ⇌ NADH + Pyruvate + H+ + beta-Alanine  (cytosol)
   Genes: 508451_._3_._peg_._455

Phenylalanine metabolism
1. acetaldehyde:NAD+ oxidoreductase (CoA-acetylating), EC 1.2.1.10
   NAD + CoA + Acetaldehyde ⇌ NADH + Acetyl-CoA + H+  (cytosol)
   Genes: 508451_._3_._peg_._1632
2. L-phenylalanine carboxy-lyase (phenylethylamine-forming), EC 4.1.1.28, 4.1.1.53
   L-Phenylalanine + H+ → CO2 + Phenethylamine  (cytosol)
   Genes: 508451_._3_._peg_._1436

Fatty Acid Degradation
1. Acetyl-CoA:acetyl-CoA C-acetyltransferase, EC 2.3.1.9
   2 Acetyl-CoA ⇌ CoA + Acetoacetyl-CoA  (cytosol)
   Genes: 508451_._3_._peg_._191 or 508451_._3_._peg_._191
2. primary_alcohol:NAD+ oxidoreductase, EC 1.1.1.1, 1.1.1.71
   NAD + 1-Alcohol ⇌ NADH + H+ + RCHO  (cytosol)
   Genes: 508451_._3_._peg_._1632 or 508451_._3_._peg_._1960 or 508451_._3_._peg_._2352

L-proline biosynthesis II (from arginine)
1. L-Citrulline N5-carbamoyldihydrolase, EC 3.5.1.20
   H2O + 2 H+ + Citrulline ⇌ CO2 + NH3 + Ornithine  (cytosol)
   Genes: 508451_._3_._peg_._797

poly(ribitol phosphate) wall teichoic acid biosynthesis I (B. subtilis)
1. UDP-N-acetyl-D-mannosamine:N-acetyl-beta-D-glucosaminyldiphosphoundecaprenol beta-1,4-N-acetylmannosaminyltransferase, EC 2.4.1.187
   UDP-N-acetyl-D-mannosamine + Undecaprenyl diphospho N-acetyl-glucosamine ⇌ UDP + N-Acetyl-beta-D-mannosaminyl-1,4-N-acetyl-D- glucosaminyldiphosphoundecaprenol  (cytosol)
   Genes: 508451_._3_._peg_._1601

Steroid biosynthesis
1. rxn07312, EC 2.1.1.41
   S-Adenosyl-L-methionine + Cycloartenol ⇌ S-Adenosyl-homocysteine + H+ + 24-Methylenecycloartanol  (cytosol)
   Genes: 508451_._3_._peg_._456
2. S-Adenosyl-L-methionine:zymosterol C-methyltransferase, EC 2.1.1.41
   S-Adenosyl-L-methionine + Zymosterol ⇌ S-Adenosyl-homocysteine + H+ + Fecosterol  (cytosol)
   Genes: 508451_._3_._peg_._456

fructan biosynthesis
1. sucrose:sucrose 1'-beta-D-fructosyltransferase, EC 2.4.1.99
   2 Sucrose ⇌ D-Glucose + 1F-beta-D-Fructosylsucrose  (cytosol)
   Genes: 508451_._3_._peg_._1598

glycerol degradation I
1. glycerol transport in/out via diffusion reversible
   Glycerol [cytosol] ⇌ Glycerol [extracellular]
   Genes: 508451_._3_._peg_._25

citrate lyase activation
1. ATP:3'-dephospho-CoA 5-triphosphoribosyltransferase, EC 2.4.2.52, 2.7.8.25
   ATP + Dephospho-CoA ⇌ Adenine + 2'-(5''-triphosphoribosyl)-3'-dephospho-CoA  (cytosol)
   Genes: 508451_._3_._peg_._387

Clavulanic acid biosynthesis
1. rxn03762, EC 2.5.1.66
   L-Arginine + Glyceraldehyde3-phosphate ⇌ Phosphate + H+ + L-N2-(2-Carboxyethyl)arginine  (cytosol)
   Genes: 508451_._3_._peg_._1118

Riboflavin metabolism
1. ATP:riboflavin 5'-phosphotransferase, EC 2.7.1.26
   ATP + Riboflavin ⇌ ADP + FMN + H+  (cytosol)
   Genes: 508451_._3_._peg_._2193 and 508451_._3_._peg_._2193
2. ATP:FMN adenylyltransferase, EC 2.7.7.2
   ATP + FMN → PPi + FAD  (cytosol)
   Genes: 508451_._3_._peg_._2193 and 508451_._3_._peg_._2193

Carbon fixation in photosynthetic organisms
1. Sedoheptulose 1,7-bisphosphate D-glyceraldehyde-3-phosphate-lyase, EC 4.1.2.-, 4.1.2.13
   Sedoheptulose 1,7-bisphosphate ⇌ Glycerone-phosphate + D-Erythrose4-phosphate  (cytosol)
   Genes: 508451_._3_._peg_._10
2. D-fructose-6-phosphate D-erythrose-4-phosphate-lyase (adding phosphate; acetyl-phosphate-forming), EC 4.1.2.22
   Phosphate + D-fructose-6-phosphate → H2O + Acetylphosphate + D-Erythrose4-phosphate  (cytosol)
   Genes: 508451_._3_._peg_._1686

Synthesis and degradation of ketone bodies
1. acetyl-CoA:acetoacetyl-CoA C-acetyltransferase (thioester-hydrolysing, carboxymethyl-forming), EC 2.3.3.10, 4.1.3.5
   H2O + Acetyl-CoA + Acetoacetyl-CoA → CoA + H+ + HMG-CoA  (cytosol)
   Genes: 508451_._3_._peg_._193

Ether lipid metabolism
1. rxn07261, EC 2.7.8.1
   CMP + 2 H+ + Plasmenylethanolamine ⇌ CDPethanolamine + 1-Alkenyl-2-acylglycerol  (cytosol)
   Genes: 508451_._3_._peg_._426
2. CDPethanolamine:1-alkyl-2-acylglycerol ethanolaminephosphotransferase, EC 2.7.8.1
   CDPethanolamine + 1-Alkyl-2-acylglycerol ⇌ CMP + 2 H+ + 1-Alkyl-2-acylglycerophosphoethanolamine  (cytosol)
   Genes: 508451_._3_._peg_._426

succinoglycan biosynthesis
1. UDP galactose:undecaprenyl-phosphate galactose phosphotransferase, EC 2.7.8.6
   UDP-galactose + Undecaprenylphosphate ⇌ UMP + alpha-D-Galactosyl-diphosphoundecaprenol  (cytosol)
   Genes: 508451_._3_._peg_._96

Polycyclic aromatic hydrocarbon degradation
1. rxn03921, EC 1.2.1.-
   H2O + NAD + 1-Hydroxy-2-naphthaldehyde ⇌ NADH + 2 H+ + 1-Hydroxy-2-naphthoate  (cytosol)
   Genes: 508451_._3_._peg_._1109
2. 2-formylbenzoate:NAD+ oxidoreductase, EC 1.2.1.78
   H2O + NAD + o-Formylbenzoic acid ⇌ NADH + 2 H+ + Phthalate  (cytosol)
   Genes: 508451_._3_._peg_._1109

Lysine degradation
1. 6-Amino-2-oxohexanoate cyclation
   2-Oxo-6-aminocaproate → H2O + H+ + delta1-Piperideine-2-carboxylate  (cytosol)

Chloroalkane and chloroalkene degradation
1. trans-3-Chloro-2-propene-1-ol:NAD+ oxidoreductase, EC 1.1.1.1
   NAD + trans-3-Chloro-2-propene-1-ol ⇌ NADH + H+ + 3-Chloroallyl aldehyde  (cytosol)
   Genes: 508451_._3_._peg_._1632 or 508451_._3_._peg_._1960 or 508451_._3_._peg_._2352
2. cis-3-Chloro-2-propene-1-ol:NAD+ oxidoreductase, EC 1.1.1.1
   NAD + cis-3-Chloro-2-propene-1-ol ⇌ NADH + H+ + cis-3-Chloroallyl aldehyde  (cytosol)
   Genes: 508451_._3_._peg_._1632 or 508451_._3_._peg_._1960 or 508451_._3_._peg_._2352

Flavone and flavonol biosynthesis
1. S-Adenosyl-L-methionine:5,7,4'-trihydroxyflavone 4'-O-methyltransferase, EC 2.1.1.75
   S-Adenosyl-L-methionine + Apigenin ⇌ S-Adenosyl-homocysteine + H+ + Acacetin  (cytosol)
   Genes: 508451_._3_._peg_._2212

Butanoate metabolism
1. (R)-Acetoin racemase, EC 5.1.2.4
   ACTN ⇌ (S)-Acetoin  (cytosol)
   Genes: 508451_._3_._peg_._2246

rubber biosynthesis
1. Farnesyl diphosphate:Isopentenyl diphosphate farnesyl cistransferase, EC 2.5.1.-
   Isopentenyldiphosphate + Farnesyldiphosphate → PPi + H+ + trans,trans,cis-Geranylgeranyl diphosphate  (cytosol)
   Genes: 508451_._3_._peg_._2205

Nitrogen metabolism
1. nitrite:NADP+ oxidoreductase, EC 1.7.1.2, 1.7.1.3
   H2O + NADP + Nitrite ⇌ NADPH + H+ + Nitrate  (cytosol)
   Genes: 508451_._3_._peg_._1901

sophoraflavanone G biosynthesis
1. dimethylallyl-diphosphate:leachianone-G 2''-dimethylallyltransferase, EC 2.5.1.71
   DMAPP + Leachianone G ⇌ PPi + H+ + Sophoraflavanone G  (cytosol)
   Genes: 508451_._3_._peg_._185

glycerol degradation V
1. Phosphoenolpyruvate:glycerone phosphotransferase, EC 2.7.1.121
   Phosphoenolpyruvate + Glycerone ⇌ Pyruvate + Glycerone-phosphate  (cytosol)
   Genes: 508451_._3_._peg_._44 or 508451_._3_._peg_._44 or 508451_._3_._peg_._43 or 508451_._3_._peg_._42

heterolactic fermentation
1. rxn11040, EC 1.1.1.343, 1.1.1.44
   NAD + 6-Phospho-D-gluconate ⇌ NADH + CO2 + D-Ribulose5-phosphate  (cytosol)
   Genes: 508451_._3_._peg_._727

ATP biosynthesis
1. F(1)-ATPase, EC 3.6.3.14, 7.1.2.2
   ADP [cytosol] + Phosphate [cytosol] + 4 H+ [extracellular] ⇌ H2O [cytosol] + ATP [cytosol] + 3 H+ [cytosol]
   Genes: 508451_._3_._peg_._391 and 508451_._3_._peg_._392 and 508451_._3_._peg_._393 and 508451_._3_._peg_._394 and 508451_._3_._peg_._395

D-Alanine metabolism
1. alanine racemase, EC 5.1.1.1
   L-Alanine ⇌ D-Alanine  (cytosol)
   Genes: 508451_._3_._peg_._1068 or 508451_._3_._peg_._1269
2. D-AlanineD-Alanine ligase (ADP-forming), EC 6.3.2.4
   ATP + 2 D-Alanine → ADP + Phosphate + H+ + Ala-Ala  (cytosol)

Lipopolysaccharide biosynthesis
1. CTP:3-deoxy-D-manno-octulosonate cytidylyltransferase, EC 2.7.7.38
   CTP + KDO → PPi + H+ + CMP-KDO  (cytosol)
   Genes: 508451_._3_._peg_._2204

superpathway of methylglyoxal degradation
1. D-lactate dehydrogenase, EC 1.1.-.-, 1.1.2.4, 1.1.5.-
   D-Lactate + Ubiquinone-8 → Pyruvate + Ubiquinol-8  (cytosol)
   Genes: 508451_._3_._peg_._788

aerobic respiration I (cytochrome c)
1. dihydronicotinamide adenine dinucleotide-coenzyme Q reductase, EC 1.6.5.2, 1.6.5.3, 1.6.5.9
   NADH + H+ + Ubiquinone-8 → NAD + Ubiquinol-8  (cytosol)
   Genes: 508451_._3_._peg_._1424

dibenzothiophene desulfurization
1. 2'-hydroxybiphenyl-2-sulfinate sulfohydrolase, EC 3.13.1.3
   H2O + 2'-Hydroxybiphenyl-2-sulfinate ⇌ Sulfite + 2-Biphenylol  (cytosol)
   Genes: 508451_._3_._peg_._1131

lactose degradation II
1. 3-Ketolactose galactohydrolase, EC 3.2.1.23
   H2O + 3-Ketolactose ⇌ beta-D-Glucose + 3-Keto-beta-D-galactose  (cytosol)
   Genes: 508451_._3_._peg_._247

Carotenoid biosynthesis
1. violaxanthin-neoxanthin isomerase (epoxide-opening), EC 5.3.99.9
   Violaxanthin ⇌ Neoxanthin  (cytosol)
   Genes: 508451_._3_._peg_._1002 or 508451_._3_._peg_._1183
2. violaxanthin-neoxanthin isomerase (epoxide-opening), EC 5.3.99.9
   9'-cis-Neoxanthin ⇌ 9-cis-Violaxanthin  (cytosol)
   Genes: 508451_._3_._peg_._1002 or 508451_._3_._peg_._1183

Cyanoamino acid metabolism
1. (Z)-phenylacetaldehyde-oxime hydro-lyase, EC 4.99.1.7
   (Z)-Phenylacetaldehyde oxime ⇌ H2O + Benzyl cyanide  (cytosol)
   Genes: 508451_._3_._peg_._1068

ophiobolin F biosynthesis
1. geranylgeranyl-diphosphate:isopentenyl-diphosphate transtransferase, EC 2.5.1.81
   Isopentenyldiphosphate + Geranylgeranyl diphosphate → PPi + H+ + pendp  (cytosol)
   Genes: 508451_._3_._peg_._1937

Metabolism of xenobiotics by cytochrome P450
1. Trichloroethanol:NAD+ oxidoreductase, EC 1.1.1.1
   NADH + H+ + Chloral hydrate ⇌ H2O + NAD + Trichloroethanol  (cytosol)
   Genes: 508451_._3_._peg_._1632 or 508451_._3_._peg_._1960 or 508451_._3_._peg_._2352

Glycosphingolipid biosynthesis - ganglio series
1. CMP-N-acetylneuraminate:alpha-N-acetylneuraminyl-2,3-beta-D-galactoside alpha-2,8-N-acetylneuraminyltransferase, EC 2.4.99.8
   CMP-N-acetylneuraminate + GM3 ⇌ CMP + H+ + GD3  (cytosol)
   Genes: 508451_._3_._peg_._2258
2. D-Galactosyl-N-acetyl-D-galactosaminyl-(N-acetylneuraminyl)-D- galactosyl-D-glucosylceramide galactohydrolase, EC 3.2.1.23
   H2O + GM1 ⇌ Galactose + GM2  (cytosol)
   Genes: 508451_._3_._peg_._247

L-lysine biosynthesis V
1. rxn04658, EC 1.2.1.-
   NADPH + H+ + N2-Acetyl-L-aminoadipyl-delta-phosphate → NADP + Phosphate + N2-Acetyl-L-aminoadipate semialdehyde  (cytosol)
   Genes: 508451_._3_._peg_._1109

Glycerolipid metabolism
1. Glycerol:NAD+ oxidoreductase, EC 1.1.1.-, 1.1.1.1, 1.1.1.21
   NAD + Glycerol ⇌ NADH + H+ + D-Glyceraldehyde  (cytosol)
   Genes: 508451_._3_._peg_._1632 or 508451_._3_._peg_._1960 or 508451_._3_._peg_._2352

Drug metabolism - other enzymes
1. 5'-deoxy-5-fluorocytidine aminohydrolase, EC 3.5.4.5
   H2O + H+ + 5'-Deoxy-5-fluorocytidine ⇌ NH3 + Doxifluridine  (cytosol)
   Genes: 508451_._3_._peg_._2261

C5-Branched dibasic acid metabolism
1. methyloxaloacetate carboxy-lyase (2-oxobutanoate-forming), EC 4.1.1.3
   CO2 + 2-Oxobutyrate ⇌ H+ + Methyloxaloacetate  (cytosol)
   Genes: 508451_._3_._peg_._1304

sedoheptulose bisphosphate bypass
1. ATP:Sedoheptulose 7-phosphate 1-phosphotransferase, EC 2.7.1.11
   ATP + Sedoheptulose7-phosphate ⇌ ADP + H+ + Sedoheptulose 1,7-bisphosphate  (cytosol)
   Genes: 508451_._3_._peg_._1807 or (508451_._3_._peg_._687 or 508451_._3_._peg_._688)

pentose phosphate pathway (oxidative branch) I
1. D-glucose-6-phosphate:NADP+ 1-oxidoreductase, EC 1.1.1.363, 1.1.1.49
   NADP + D-glucose-6-phosphate ⇌ NADPH + H+ + 6-phospho-D-glucono-1-5-lactone  (cytosol)
   Genes: 508451_._3_._peg_._1872

Folate biosynthesis
1. 7,8-dihydropteroate:L-glutamate ligase (ADP-forming), EC 6.3.2.12, 6.3.2.17
   ATP + L-Glutamate + Dihydropteroate → ADP + Phosphate + H+ + Dihydrofolate  (cytosol)
   Genes: 508451_._3_._peg_._414 and 508451_._3_._peg_._414
2. Tetrahydrofolate:L-glutamate gamma-ligase (ADP-forming), EC 6.3.2.17
   ATP + L-Glutamate + Tetrahydrofolate → ADP + Phosphate + H+ + THF-L-glutamate  (cytosol)
   Genes: 508451_._3_._peg_._414 and 508451_._3_._peg_._414

superpathway of pentose and pentitol degradation
1. D-Arabinonate hydro-lyase, EC 4.2.1.5
   D-Arabinonate ⇌ H2O + 2-Dehydro-3-deoxy-D-xylonate  (cytosol)
   Genes: 508451_._3_._peg_._215

Fatty acid biosynthesis
1. FabH, EC 2.3.1.180
   CoA + CO2 + Acetoacetyl-ACP → Acetyl-CoA + Malonyl-acyl-carrierprotein-  (cytosol)
2. fatty-acyl-ACP hydrolase, EC 3.1.2.14
   ocdca + ACP → H2O + Octadecanoyl-ACP  (cytosol)

L-isoleucine degradation I
1. (S)-3-methyl-2-oxopentanoate:NAD+ 2-oxidoreductase (CoA-methylbutanoylating), EC 1.2.1.-, 1.2.1.25
   NAD + CoA + 3MOP → NADH + CO2 + 2-Methylbutyryl-CoA  (cytosol)

glycine betaine biosynthesis IV (from glycine)
1. S-adenosyl-L-methionine:N,N-dimethylglycine N-methyltransferase, EC 2.1.1.-, 2.1.1.157, 2.1.1.161
   S-Adenosyl-homocysteine + H+ + BET → S-Adenosyl-L-methionine + Dimethylglycine  (cytosol)
2. S-adenosyl-L-methionine:sarcosine N-methyltransferase, EC 2.1.1.-, 2.1.1.156, 2.1.1.157
   S-Adenosyl-homocysteine + H+ + Dimethylglycine → S-Adenosyl-L-methionine + Sarcosine  (cytosol)

Valine, leucine and isoleucine biosynthesis
1. L-Isoleucine:NAD+ oxidoreductase(deaminating), EC 1.4.1.9
   H2O + NAD + L-Isoleucine → NADH + NH3 + H+ + 3MOP  (cytosol)

L-leucine degradation I
1. 4-methyl-2-oxopentanoate:NAD+ oxidoreductase (CoA-mehtylpropanoylating), EC 1.2.1.25
   NAD + CoA + 4MOP → NADH + CO2 + Isovaleryl-CoA  (cytosol)

superpathway of chorismate metabolism
1. 1,4-dihydroxy-2-naphthoate octaprenyltransferase, EC 2.5.1.74
   1-4-Dihydroxy-2-naphthoate + Farnesylfarnesylgeraniol → CO2 + PPi + 2-Demethylmenaquinol 8  (cytosol)
2. S-adenosylmethione:2-demthylmenaquinole methyltransferase (menaquinone 8), EC 2.1.1.163
   S-Adenosyl-L-methionine + 2-Demethylmenaquinol 8 → S-Adenosyl-homocysteine + H+ + Menaquinol 8  (cytosol)

enterobacterial common antigen biosynthesis
1. UDP-N-acetyl-D-glucosamine:undecaprenyl-phosphate N-acetyl-D-glucosamine phosphotransferase, EC 2.7.8.33
   UDP-N-acetylglucosamine + Undecaprenylphosphate → UMP + Undecaprenyl diphospho N-acetyl-glucosamine  (cytosol)

Benzoate degradation
1. 4-hydroxybenzoate,NADPH:oxygen oxidoreductase (1-hydroxylating, decarboxylating), EC 1.14.13.64
   H2O + NADP + CO2 + Quinol → NADPH + O2 + 2 H+ + 4-Hydroxybenzoate  (cytosol)